Lysine degradation in Bilophila wadsworthia (metagenomic species pangenome msp_0110)
Subsystem of Gut microbiome atlas model msp_0110, a genome-scale metabolic model of Bilophila wadsworthia (metagenomic species pangenome msp_0110). It holds 5 reactions.
The model file names no subsystems; reactions are grouped by the subsystem or pathway that their identifiers have in BiGG, VMH, KEGG or MetaCyc, so a group may be only a fragment of its pathway.

1. N6-(L-1,3-Dicarboxypropyl)-L-lysine:NADP+ oxidoreductase, EC 1.5.1.8
   NADPH + 2-Oxoglutarate + L-Lysine + H+ => H2O + NADP + Saccharopine  (cytosol)

2. N6-(L-1,3-Dicarboxypropyl)-L-lysine:NAD+ oxidoreductase, EC 1.5.1.9
   NADH + L-Glutamate + H+ + 2-Aminoadipate 6-semialdehyde => H2O + NAD + Saccharopine  (cytosol)

3. 4-Trimethylammoniobutanal:NAD+ 1-oxidoreductase, EC 1.2.1.3, 1.2.1.47
   H2O + NAD + 4-Trimethylammoniobutanal => NADH + 2 H+ + gamma-butyrobetaine  (cytosol)

4. 5,10-Methylenetetrahydrofolate:glycine hydroxymethyltransferase, EC 2.1.2.1, 4.1.2.-
   Glycine + 4-Trimethylammoniobutanal <=> 3-Hydroxy-N6,N6,N6-trimethyl-L-lysine  (cytosol)

5. D-Lysine:2-oxocarboxylate aminotransferase, EC 2.6.1.21
   D-Lysine + 2-Oxo acid <=> H+ + 2-Oxo-6-aminocaproate + D-Amino acid  (cytosol)